One subsystem of SRR9206489.asm1 (Gibbons-Lab/2021_microbiome_course_data), a genome-scale metabolic model of an organism or community that the file does not name: 11 reactions and 7 genes.
The model file names no subsystems; reactions are grouped by the subsystem or pathway that their identifiers have in BiGG, VMH, KEGG or MetaCyc, so a group may be only a fragment of its pathway.

1. 3-Methyl-2-oxopentanoate:lipoamide oxidoreductase(decarboxylating and acceptor-2-methylpropanoylating), EC 1.2.4.4
   (S)-3-Methyl-2-oxopentanoate + H+ + Lipoamide → S-(2-Methylbutanoyl)-dihydrolipoamide + CO2  (cytosol)
   Genes: k141_22_30

2. S-2-methylbutanoyl-CoA enzyme N6-dihydrolipoyllysine
   S-(2-Methylbutanoyl)-dihydrolipoamide + CoA ⇌ 2-Methylbutanoyl-CoA + Dihydrolipoamide  (cytosol)
   Genes: k141_22_29

3. 2-methylpropanoyl-CoA enzyme N6-dihydrolipoyllysine
   Dihydrolipoamide + Isobutyryl-CoA ⇌ S-(2-Methylpropanoyl)-dihydrolipoamide + CoA + H+  (cytosol)
   Genes: k141_22_29

4. Alkaline phosphatase
   Dihydroxyacetone phosphate + H2O → Dihydroxyacetone + Phosphate  (cytosol)
   Genes: k141_115_44

5. BKDA2
   3-Methyl-2-oxobutanoate + Lipoamide → S-(2-Methylpropanoyl)-dihydrolipoamide + CO2  (cytosol)
   Genes: k141_22_30

6. Glycerate kinase
   ATP + (R)-Glycerate → 3-Phospho-D-glycerate + ADP + H+  (cytosol)
   Genes: k141_57_73

7. Glycerophosphodiester phosphodiesterase (Glycerophosphocholine)
   Sn-Glycero-3-phosphocholine + H2O → Choline + Glycerol 3-phosphate + H+  (extracellular space)
   Genes: k141_72_156 or k141_93_55

8. Glycerophosphodiester phosphodiesterase (Glycerophosphoethanolamine)
   Glycerophosphoglycerol + H2O → Glycerol 3-phosphate + Glycerol + H+  (extracellular space)
   Genes: k141_72_156 or k141_93_55

9. Glycerophosphodiester phosphodiesterase (Glycerophosphoserine)
   Glycerophosphoserine + H2O → Glycerol 3-phosphate + H+ + L-Serine  (extracellular space)
   Genes: k141_72_156 or k141_93_55

10. Glycerophosphodiester phosphodiesterase (Glycerophosphoglycerol)
   Glycerophosphoglycerol [extracellular space] + H2O [cytosol] → Glycerol 3-phosphate [cytosol] + Glycerol [cytosol] + H+ [cytosol]
   Genes: k141_72_156 or k141_93_55

11. NAD diphosphatase, peroxisomal
   H2O + NAD+ ⇌ AMP + NMN + 2 H+  (cytosol)
   Genes: k141_54_122

Genes: k141_22_30, k141_115_44, k141_22_29, k141_57_73, k141_72_156, k141_93_55, k141_54_122

Subsystem: Lipid Metabolism